Metabolite Repair in an organism or community that the file does not name
Subsystem of SRR9222247.asm1 (Gibbons-Lab/2021_microbiome_course_data), a genome-scale metabolic model of an organism or community that the file does not name. It holds 8 reactions and 1 gene.
The model file names no subsystems; reactions are grouped by the subsystem or pathway that their identifiers have in BiGG, VMH, KEGG or MetaCyc, so a group may be only a fragment of its pathway.

reaction | equation | compartment | EC | gene rule | PMID
NADH hydratase | H2O + Nicotinamide adenine dinucleotide - reduced -> (R)-NADHX | cytosol | - | k79_75_85 (can also be spontaneous) | -
NADHX epimerase | Adenosine 5'-(3-{5-[(2S)-5-carbamoyl-2-hydroxy-3,4-dihydropyridin-1-yl]-5-deoxy-?-D-ribofuranosyl} dihydrogen diphosphate) <-> (R)-NADHX | cytosol | - | - | -
NADH hydratase | H2O + Nicotinamide adenine dinucleotide - reduced -> Adenosine 5'-(3-{5-[(2S)-5-carbamoyl-2-hydroxy-3,4-dihydropyridin-1-yl]-5-deoxy-?-D-ribofuranosyl} dihydrogen diphosphate) | cytosol | - | k79_75_85 (can also be spontaneous) | -
NADHX dehydratase | ADP + Adenosine 5'-(3-{5-[(2S)-5-carbamoyl-2-hydroxy-3,4-dihydropyridin-1-yl]-5-deoxy-?-D-ribofuranosyl} dihydrogen diphosphate) -> AMP + H+ + Nicotinamide adenine dinucleotide - reduced + Phosphate | cytosol | - | - | -
NADPH hydratase | H2O + Nicotinamide adenine dinucleotide phosphate - reduced -> (R)-NADPHX | cytosol | - | k79_75_85 (can also be spontaneous) | -
NADPHX epimerase | (R)-NADPHX <-> (S)-NADPHX | cytosol | - | - | -
NADPHX dehydratase | ADP + (S)-NADPHX -> AMP + H+ + Nicotinamide adenine dinucleotide phosphate - reduced + Phosphate | cytosol | - | - | -
NADPH hydratase | H2O + Nicotinamide adenine dinucleotide phosphate - reduced -> (S)-NADPHX | cytosol | - | k79_75_85 (can also be spontaneous) | -